A KEGG organism pathway
Organism: Agrobacterium pusense IRBG74 (Prokaryotes > Bacteria > Alphaproteobacteria > Agrobacterium)
The steps and any description are KEGG's general ones. This genome's genes are matched to them by orthology.
Only part of this genome's gene assignments is listed here.

Interactions and regulation (reference wiring, genes placed by orthology):
* Key: -> activation, -| inhibition, => induced expression, =| repressed expression, --- binding, -+- dissociation, ..> indirect effect, -/- lost interaction, ... state change.
* UDPMurNAc(oyl-L-Ala-D-gamma-Glu-L-Lys-D-Ala-D-Ala) -| ampR
* ampR =| ampC
* BN877_I1670 [nagZ] -| ampR (indirect effect)
* ifeR =| BN877_I2636 [acrA]; ifeB/BN877_I2637 [acrB]
* ampC -| beta-Lactam antibiotics
* beta-Lactam antibiotics -| BN877_I0099 [mrcA]/BN877_I0919 [mrcA]/BN877_I1323 [mrcA]; ftsI/BN877_I1054 [ftsI]; the complex of ifeB/BN877_I2637 [acrB] + BN877_I2636 [acrA]
* beta-Lactam antibiotics -> oppB/BN877_II1061 [oppA]/BN877_II1059 [oppC] (indirect effect)
* oppB/BN877_II1061 [oppA]/BN877_II1059 [oppC] -> BN877_I1670 [nagZ] (indirect effect)
* bla -| beta-Lactam antibiotics
* BN877_II1455 [penP] -| beta-Lactam antibiotics

Genes:
* BN877_I1670: putative sugar hydrolase/Beta-N-acetylhexosaminidase [K01207; EC 3.2.1.52]
* ampC (BN877_II0049): Beta-lactamase [K01467; EC 3.5.2.6]
* BN877_I2636: membrane fusion protein, multidrug efflux system [K03585]
* BN877_I1054: Cell division protein FtsI/penicillin-binding protein 2 [K03587; EC 3.4.16.4]
* ftsI (BN877_I2175): division-specific transpeptidase, penicillin-binding protein [K03587; EC 3.4.16.4]
* BN877_I0099: Penicillin-binding protein, 1A family [K05366; EC 2.4.99.28, 3.4.16.4]
* BN877_I0919: putative penicillin-binding protein (mrcA-like) [K05366; EC 2.4.99.28, 3.4.16.4]
* BN877_I1323: putative membrane carboxypeptidase/penicillin-binding protein; putative exported protein [K05366; EC 2.4.99.28, 3.4.16.4]
* BN877_II1061: ABC-type oligopeptide transport system, periplasmic component [K15580]
* oppB (BN877_II1060): oligopeptide transport system permease protein [K15581]
* BN877_II1059: ABC-type dipeptide/oligopeptide/nickel transport system, permease component [K15582]
* BN877_II1455: Beta-lactamase [K17836; EC 3.5.2.6]
* bla (BN877_I0921): Beta-lactamase OXA-18 [K17838; EC 3.5.2.6]
* ampR (BN877_II0050): LysR family transcriptional regulator, regulator of gene expression of beta-lactamase [K17850]
* ifeR (BN877_p0444): TetR/AcrR family transcriptional regulator, repressor of the mexAB-oprM multidrug resistance operon [K18135]
* BN877_I2637: Putative component of multidrug efflux pump, acrB/acrD/acrF family [K18138]
* ifeB (BN877_p0445): isoflavonoid transmembrane efflux pump protein [K18138]
* BN877_II1115: Signal transduction histidine kinase [K18143; EC 2.7.13.3]
* ycf (BN877_II1116): two-component system, OmpR family, response regulator AdeR [K18144]

The pathway described above: beta-Lactam resistance - Agrobacterium pusense IRBG74
KEGG pathway rir01501
Class: Human Diseases > Drug resistance: antimicrobial

The beta-lactam antibiotics are the most widely used group of antibiotics, which exert their effect by interfering with the structural crosslinking of peptidoglycans in bacterial cell walls. Over the past decades, a rapid increase in the number of beta-lactam-resistant clinical isolates is observed. Bacterial resistance to beta-lactam antibiotics can be achieved by any of the following strategies: producing inactivating enzymes called beta-lactamases, altering the beta-lactam targets of penicillin-binding proteins (PBPs), reducing transport of beta-lactams into the periplasmic space via changes in porins, and using the mechanisms for exclusion of beta-lactams by way of efflux pumps. Resistance may result from intrinsic properties of organisms, through gene mutations, and through plasmid- and transposon-specified genes.

Related pathways:
* Peptidoglycan biosynthesis
